A KEGG organism pathway
Organism: Mycobacterium basiliense (Prokaryotes > Bacteria > Actinomycetota > Mycobacterium) (part 1 of 3)
Genes are placed on KEGG's reference pathway by orthology. The organism may not use every step.

[Reaction sequence 1]
1. beta-D-Glucose 6-phosphate <=> D-Glucono-1,5-lactone 6-phosphate. beta-D-Glucose 6-phosphate + NADP+ <=> D-Glucono-1,5-lactone 6-phosphate + NADPH + H+ (R02736, EC 1.1.1.363, 1.1.1.49). Catalysed by glucose-6-phosphate 1-dehydrogenase: zwf_1 (MB901379_02080), zwf_2 (MB901379_03804). Alternatively: beta-D-Glucose 6-phosphate + NAD+ <=> D-Glucono-1,5-lactone 6-phosphate + NADH + H+ (R10907, EC 1.1.1.363). Catalysed by glucose-6-phosphate 1-dehydrogenase: zwf_1, zwf_2.
2. D-Glucono-1,5-lactone 6-phosphate <=> 6-Phospho-D-gluconate. D-Glucono-1,5-lactone 6-phosphate + H2O <=> 6-Phospho-D-gluconate (R02035, EC 3.1.1.31). Catalysed by 6-phosphogluconolactonase: pgl (MB901379_02078).
3. 6-Phospho-D-gluconate <=> D-Ribulose 5-phosphate. 6-Phospho-D-gluconate + NADP+ <=> D-Ribulose 5-phosphate + CO2 + NADPH + H+ (R01528, EC 1.1.1.44). Catalysed by 6-phosphogluconate dehydrogenase: gndA_1 (MB901379_02514), gndA_2 (MB901379_03803). Alternatively: 6-Phospho-D-gluconate + NAD+ <=> D-Ribulose 5-phosphate + CO2 + NADH + H+ (R10221, EC 1.1.1.343). Catalysed by 6-phosphogluconate dehydrogenase: gndA_1, gndA_2.
4. D-Ribulose 5-phosphate <=> D-Xylulose 5-phosphate (R01529, EC 5.1.3.1). Catalysed by ribulose-phosphate 3-epimerase: rpe (MB901379_02047).
5. From the product of step 3: D-Ribulose 5-phosphate <=> D-Ribose 5-phosphate. D-Ribose 5-phosphate <=> D-Ribulose 5-phosphate (R01056, EC 5.3.1.6). Catalysed by ribose 5-phosphate isomerase B: rpiB (MB901379_03375).
6. D-Ribose 5-phosphate + D-Xylulose 5-phosphate <=> Sedoheptulose 7-phosphate + D-Glyceraldehyde 3-phosphate. Sedoheptulose 7-phosphate + D-Glyceraldehyde 3-phosphate <=> D-Ribose 5-phosphate + D-Xylulose 5-phosphate (R01641, EC 2.2.1.1). Catalysed by transketolase: tkt (MB901379_02082).
7. Sedoheptulose 7-phosphate + D-Glyceraldehyde 3-phosphate <=> D-Erythrose 4-phosphate + D-Fructose 6-phosphate (R08575, EC 2.2.1.2). Catalysed by transaldolase: tal (MB901379_02081).
8. D-Erythrose 4-phosphate + D-Xylulose 5-phosphate <=> D-Fructose 6-phosphate + D-Glyceraldehyde 3-phosphate. D-Fructose 6-phosphate + D-Glyceraldehyde 3-phosphate <=> D-Erythrose 4-phosphate + D-Xylulose 5-phosphate (R01067, EC 2.2.1.1). Catalysed by transketolase: tkt.
9. D-Fructose 6-phosphate <=> alpha-D-Glucose 6-phosphate. alpha-D-Glucose 6-phosphate <=> D-Fructose 6-phosphate (R13199, EC 5.3.1.9). Catalysed by glucose-6-phosphate isomerase: pgi (MB901379_03992).
10. alpha-D-Glucose 6-phosphate <=> beta-D-Glucose 6-phosphate (R02739, EC 5.3.1.9). Catalysed by glucose-6-phosphate isomerase: pgi.

[Reaction sequence 2 (genes listed for only part of it)]
1. trans-Cinnamate <=> cis-3-(3-Carboxyethenyl)-3,5-cyclohexadiene-1,2-diol. trans-Cinnamate + Oxygen + NADH + H+ <=> cis-3-(3-Carboxyethenyl)-3,5-cyclohexadiene-1,2-diol + NAD+ (R06783, EC 1.14.12.19). Catalysed by 3-phenylpropionate/trans-cinnamate dioxygenase ferredoxin reductase component: thcD_1 (MB901379_02541).
2. cis-3-(3-Carboxyethenyl)-3,5-cyclohexadiene-1,2-diol <=> trans-2,3-Dihydroxycinnamate. Reaction R06785. No gene is listed for this step.
3. From the substrate of step 1: trans-Cinnamate => trans-3-Hydroxycinnamate. Reaction R06781. No gene is listed for this step.
4. trans-3-Hydroxycinnamate <=> trans-2,3-Dihydroxycinnamate. trans-3-Hydroxycinnamate + Oxygen + NADH + H+ <=> trans-2,3-Dihydroxycinnamate + H2O + NAD+ (R06787, EC 1.14.13.127). Catalysed by 3-(3-hydroxy-phenyl)propionate hydroxylase: mhpA_1 (MB901379_02777), mhpA_2 (MB901379_04187).
5. trans-2,3-Dihydroxycinnamate <=> 2-Hydroxy-6-ketononatrienedioate. trans-2,3-Dihydroxycinnamate + Oxygen <=> 2-Hydroxy-6-ketononatrienedioate (R06788, EC 1.13.11.16). Catalysed by 2,3-dihydroxyphenylpropionate 1,2-dioxygenase: mhpB (MB901379_04186).
6. 2-Hydroxy-6-ketononatrienedioate <=> 2-Hydroxy-2,4-pentadienoate. 2-Hydroxy-6-ketononatrienedioate + H2O <=> 2-Hydroxy-2,4-pentadienoate + Fumarate (R06789, EC 3.7.1.14). Catalysed by 2-hydroxy-6-oxonona-2,4-dienedioate hydrolase: bphD_3 (MB901379_04135), hsaD_2 (MB901379_04188).
7. 2-Hydroxy-2,4-pentadienoate <=> 4-Hydroxy-2-oxopentanoate. 2-Hydroxy-2,4-pentadienoate + H2O <=> 4-Hydroxy-2-oxopentanoate (R02601, EC 4.2.1.80). Catalysed by 2-keto-4-pentenoate hydratase: tesE (MB901379_04415).
8. 4-Hydroxy-2-oxopentanoate <=> Acetaldehyde. Acetaldehyde + Pyruvate <=> 4-Hydroxy-2-oxopentanoate (R00750, EC 4.1.3.39). Catalysed by 4-hydroxy 2-oxovalerate aldolase: MB901379_03149, MB901379_04413.
9. Acetaldehyde <=> Acetyl-CoA. Acetaldehyde + CoA + NAD+ <=> Acetyl-CoA + NADH + H+ (R00228, EC 1.2.1.10). Catalysed by acetaldehyde dehydrogenase: MB901379_04414.

[Reaction sequence 3 (genes listed for only part of it)]
1. Oxaloacetate + Propanoyl-CoA <=> 2-Methylcitrate. 2-Methylcitrate + CoA <=> Propanoyl-CoA + Oxaloacetate + H2O (R00931, EC 2.3.3.5). Catalysed by 2-methylcitrate synthase: prpC2 (MB901379_01275).
2. 2-Methylcitrate <=> 2-Methyl-trans-aconitate. Reaction R11263. No gene is listed for this step.
3. 2-Methyl-trans-aconitate <=> (Z)-But-2-ene-1,2,3-tricarboxylate. Reaction R11264. No gene is listed for this step.
  Alternative to steps 2-3: 2-Methylcitrate <=> (Z)-But-2-ene-1,2,3-tricarboxylate. 2-Methylcitrate <=> (Z)-But-2-ene-1,2,3-tricarboxylate + H2O (R04424, EC 4.2.1.79). Catalysed by 2-methylcitrate dehydratase: prpD (MB901379_01273).
4. (Z)-But-2-ene-1,2,3-tricarboxylate <=> (2S,3R)-3-Hydroxybutane-1,2,3-tricarboxylate. (2S,3R)-3-Hydroxybutane-1,2,3-tricarboxylate <=> (Z)-But-2-ene-1,2,3-tricarboxylate + H2O (R04425, EC 4.2.1.99). Catalysed by aconitate hydratase A / 2-methylisocitrate dehydratase: acnA (MB901379_02110).
5. (2S,3R)-3-Hydroxybutane-1,2,3-tricarboxylate <=> Succinate. (2S,3R)-3-Hydroxybutane-1,2,3-tricarboxylate <=> Pyruvate + Succinate (R00409, EC 4.1.3.30). Catalysed by isocitrate/methylisocitrate lyase: icl (MB901379_00676), aceA (MB901379_02605); methylisocitrate lyase: prpB_2 (MB901379_01274).
6. Succinate <=> Fumarate. Quinone + Succinate <=> Hydroquinone + Fumarate (R02164, EC 1.3.5.1). Catalysed by succinate dehydrogenase flavoprotein subunit: sdhA_1 (MB901379_00421), sdhA_2 (MB901379_01087); succinate dehydrogenase iron-sulfur subunit: frdB (MB901379_00420), sdhB (MB901379_01086); succinate dehydrogenase cytochrome b subunit: MB901379_01089; succinate dehydrogenase membrane anchor subunit: MB901379_01088.
7. Fumarate <=> (S)-Malate. (S)-Malate <=> Fumarate + H2O (R01082, EC 4.2.1.2). Catalysed by fumarate hydratase, class II: fumC (MB901379_03824).
8. (S)-Malate <=> Oxaloacetate. (S)-Malate + NAD+ <=> Oxaloacetate + NADH + H+ (R00342, EC 1.1.1.37). Catalysed by malate dehydrogenase: mdh_2 (MB901379_03661). Alternatively: (S)-Malate + Quinone <=> Oxaloacetate + Hydroquinone (R00361, EC 1.1.5.4). Catalysed by malate dehydrogenase (quinone): mqo (MB901379_01704).

[Reaction sequence 4]
1. Sulfate <=> Adenylyl sulfate. ATP + Sulfate <=> Diphosphate + Adenylyl sulfate (R00529, EC 2.7.7.4). Catalysed by bifunctional enzyme CysN/CysC: cysNC (MB901379_03607); sulfate adenylyltransferase subunit 2: cysD (MB901379_03608).
2. Adenylyl sulfate <=> 3'-Phosphoadenylyl sulfate. ATP + Adenylyl sulfate <=> ADP + 3'-Phosphoadenylyl sulfate (R00509, EC 2.7.1.25). Catalysed by bifunctional enzyme CysN/CysC: cysNC.
3. 3'-Phosphoadenylyl sulfate <=> Sulfite. Thioredoxin + 3'-Phosphoadenylyl sulfate <=> Thioredoxin disulfide + Sulfite + Adenosine 3',5'-bisphosphate (R02021, EC 1.8.4.8). Catalysed by phosphoadenosine phosphosulfate reductase: cysH_1 (MB901379_03062), cysH_2 (MB901379_03295).
4. Sulfite <=> Hydrogen sulfide. Hydrogen sulfide + 3 NADP+ + 3 H2O <=> Sulfite + 3 NADPH + 3 H+ (R00858, EC 1.8.1.2). Catalysed by sulfite reductase (NADPH) flavoprotein alpha-component: narB (MB901379_03224). Alternatively: Hydrogen sulfide + 6 Oxidized ferredoxin + 3 H2O <=> Sulfite + 6 Reduced ferredoxin + 6 H+ (R00859, EC 1.8.7.1). Catalysed by sulfite reductase (ferredoxin): sir_1 (MB901379_03061), sir_2 (MB901379_03294).

[Reaction sequence 5]
1. Acetyl-CoA <=> Acetyl phosphate. Acetyl-CoA + Orthophosphate <=> CoA + Acetyl phosphate (R00230, EC 2.3.1.8). Catalysed by phosphate acetyltransferase: pta (MB901379_00592).
2. Acetyl phosphate <=> Acetate. ATP + Acetate <=> ADP + Acetyl phosphate (R00315, EC 2.7.2.1). Catalysed by acetate kinase: ackA (MB901379_00593).

[Reaction sequence 6 (genes listed for only part of it)]
1. Acetyl-CoA <=> Pyruvate. 2 Reduced ferredoxin + Acetyl-CoA + CO2 + 2 H+ <=> 2 Oxidized ferredoxin + Pyruvate + CoA (R01196, EC 1.2.7.11). Catalysed by 2-oxoglutarate/2-oxoacid ferredoxin oxidoreductase subunit alpha: korA (MB901379_03362); 2-oxoglutarate/2-oxoacid ferredoxin oxidoreductase subunit beta: korB (MB901379_03361).
2. Pyruvate <=> Phosphoenolpyruvate. ATP + Pyruvate + H2O <=> AMP + Phosphoenolpyruvate + Orthophosphate (R00199, EC 2.7.9.2). Catalysed by pyruvate, water dikinase: ppsA_3 (MB901379_03053). Alternatively: ATP + Pyruvate + Orthophosphate <=> AMP + Phosphoenolpyruvate + Diphosphate (R00206, EC 2.7.9.1). Catalysed by pyruvate, orthophosphate dikinase: ppdK (MB901379_03796).
3. Phosphoenolpyruvate <=> Oxaloacetate. Orthophosphate + Oxaloacetate <=> H2O + Phosphoenolpyruvate + CO2 (R00345, EC 4.1.1.31). Catalysed by phosphoenolpyruvate carboxylase: ppc (MB901379_02075).
  Alternative to steps 2-3: Pyruvate <=> Oxaloacetate. ATP + Pyruvate + HCO3- <=> ADP + Orthophosphate + Oxaloacetate (R00344, EC 6.4.1.1). Catalysed by pyruvate carboxylase: accA1_1 (MB901379_01561).
4. Oxaloacetate <=> (S)-Malate. Reaction R00342 (mdh_2), as in step 8 of reaction sequence 3.
5. (S)-Malate <=> Fumarate. Reaction R01082 (fumC), as in step 7 of reaction sequence 3.
6. Fumarate <=> Succinate. Reaction R02164 (sdhA_1, sdhA_2, frdB, sdhB, MB901379_01089, MB901379_01088), as in step 6 of reaction sequence 3.
7. Succinate <=> Succinyl-CoA. ATP + Succinate + CoA <=> ADP + Orthophosphate + Succinyl-CoA (R00405, EC 6.2.1.5). Catalysed by succinyl-CoA synthetase alpha subunit: sucD (MB901379_03984); succinyl-CoA synthetase beta subunit: sucC (MB901379_03985).
8. Succinyl-CoA <=> 2-Oxoglutarate. 2 Reduced ferredoxin + Succinyl-CoA + CO2 + 2 H+ <=> 2 Oxidized ferredoxin + 2-Oxoglutarate + CoA (R01197, EC 1.2.7.11, 1.2.7.3). Catalysed by 2-oxoglutarate/2-oxoacid ferredoxin oxidoreductase subunit alpha: korA; 2-oxoglutarate/2-oxoacid ferredoxin oxidoreductase subunit beta: korB.
9. 2-Oxoglutarate <=> Isocitrate. Isocitrate + NADP+ <=> 2-Oxoglutarate + CO2 + NADPH + H+ (R00267, EC 1.1.1.42). Catalysed by isocitrate dehydrogenase: icd_1 (MB901379_00121), icd_2 (MB901379_01047).
10. Isocitrate <=> cis-Aconitate. Isocitrate <=> cis-Aconitate + H2O (R01900, EC 4.2.1.3). Catalysed by aconitate hydratase: acnA.
11. cis-Aconitate <=> Citrate. Citrate <=> cis-Aconitate + H2O (R01325, EC 4.2.1.3). Catalysed by aconitate hydratase: acnA.
12. Citrate <=> (3S)-Citryl-CoA. Reaction R01322. No gene is listed for this step.
13. (3S)-Citryl-CoA <=> Oxaloacetate + Acetyl-CoA. Reaction R00354. No gene is listed for this step.

[Reaction sequence 7 (genes listed for only part of it)]
1. CO2 + D-Ribulose 1,5-bisphosphate <=> 3-Phospho-D-glycerate. Reaction R00024. No gene is listed for this step.
2. 3-Phospho-D-glycerate <=> 3-Phospho-D-glyceroyl phosphate. ATP + 3-Phospho-D-glycerate <=> ADP + 3-Phospho-D-glyceroyl phosphate (R01512, EC 2.7.2.3). Catalysed by phosphoglycerate kinase: pgk (MB901379_02069).
3. 3-Phospho-D-glyceroyl phosphate <=> D-Glyceraldehyde 3-phosphate. D-Glyceraldehyde 3-phosphate + Orthophosphate + NAD+ <=> 3-Phospho-D-glyceroyl phosphate + NADH + H+ (R01061, EC 1.2.1.12). Catalysed by glyceraldehyde 3-phosphate dehydrogenase (phosphorylating): gapA (MB901379_02068).
4. D-Glyceraldehyde 3-phosphate <=> Glycerone phosphate (R01015, EC 5.3.1.1). Catalysed by triosephosphate isomerase (TIM): tpiA (MB901379_02070).
5. D-Glyceraldehyde 3-phosphate + Glycerone phosphate <=> D-Fructose 1,6-bisphosphate. D-Fructose 1,6-bisphosphate <=> Glycerone phosphate + D-Glyceraldehyde 3-phosphate (R01068, EC 4.1.2.13). Catalysed by fructose-bisphosphate aldolase, class II: fba (MB901379_00560).
6. D-Fructose 1,6-bisphosphate <=> D-Fructose 6-phosphate. D-Fructose 1,6-bisphosphate + H2O <=> D-Fructose 6-phosphate + Orthophosphate (R00762, EC 3.1.3.11). Catalysed by fructose-1,6-bisphosphatase II: glpX (MB901379_03823).
7. D-Fructose 6-phosphate + D-Glyceraldehyde 3-phosphate <=> D-Erythrose 4-phosphate + D-Xylulose 5-phosphate. Reaction R01067 (tkt), as in step 8 of reaction sequence 1.
8. D-Erythrose 4-phosphate + Glycerone phosphate <=> Sedoheptulose 1,7-bisphosphate. Sedoheptulose 1,7-bisphosphate <=> Glycerone phosphate + D-Erythrose 4-phosphate (R01829, EC 4.1.2.13). Catalysed by fructose-bisphosphate aldolase, class II: fba.
9. From the product of step 7: D-Erythrose 4-phosphate + D-Fructose 6-phosphate <=> Sedoheptulose 7-phosphate + D-Glyceraldehyde 3-phosphate. Reaction R08575 (tal), as in step 7 of reaction sequence 1.
10. From the product of step 8: Sedoheptulose 1,7-bisphosphate <=> Sedoheptulose 7-phosphate. Reaction R01845. No gene is listed for this step.
11. Sedoheptulose 7-phosphate + D-Glyceraldehyde 3-phosphate <=> D-Ribose 5-phosphate + D-Xylulose 5-phosphate. Reaction R01641 (tkt), as in step 6 of reaction sequence 1.
12. D-Ribose 5-phosphate <=> D-Ribulose 5-phosphate. Reaction R01056 (rpiB), as in step 5 of reaction sequence 1.
13. From the product of step 11: D-Xylulose 5-phosphate <=> D-Ribulose 5-phosphate. Reaction R01529 (rpe), as in step 4 of reaction sequence 1.
14. D-Ribulose 5-phosphate <=> D-Ribulose 1,5-bisphosphate. Reaction R01523. No gene is listed for this step.

[Reaction sequence 8]
1. 5-Amino-6-(1-D-ribitylamino)uracil <=> 5-Amino-5-(4-hydroxybenzyl)-6-(D-ribitylimino)-5,6-dihydrouracil. 5-Amino-6-(1-D-ribitylamino)uracil + L-Tyrosine + S-Adenosyl-L-methionine <=> 5-Amino-5-(4-hydroxybenzyl)-6-(D-ribitylimino)-5,6-dihydrouracil + Iminoglycine + L-Methionine + 5'-Deoxyadenosine (R12161, EC 2.5.1.147). Catalysed by FO synthase: MB901379_03732.
2. 5-Amino-5-(4-hydroxybenzyl)-6-(D-ribitylimino)-5,6-dihydrouracil <=> 7,8-Didemethyl-8-hydroxy-5-deazariboflavin. 5-Amino-5-(4-hydroxybenzyl)-6-(D-ribitylimino)-5,6-dihydrouracil + S-Adenosyl-L-methionine <=> 7,8-Didemethyl-8-hydroxy-5-deazariboflavin + Ammonia + L-Methionine + 5'-Deoxyadenosine (R12162, EC 4.3.1.32). Catalysed by FO synthase: MB901379_03732.
3. New starting compound: (2S)-2-Phospholactate <=> (2S)-Lactyl-2-diphospho-5'-guanosine. (2S)-2-Phospholactate + GTP <=> (2S)-Lactyl-2-diphospho-5'-guanosine + Diphosphate (R09397, EC 2.7.7.68). Catalysed by 2-phospho-L-lactate/phosphoenolpyruvate guanylyltransferase: cofC (MB901379_01544).
4. (2S)-Lactyl-2-diphospho-5'-guanosine + 7,8-Didemethyl-8-hydroxy-5-deazariboflavin <=> Coenzyme F420-0. 7,8-Didemethyl-8-hydroxy-5-deazariboflavin + (2S)-Lactyl-2-diphospho-5'-guanosine <=> Coenzyme F420-0 + GMP (R09398, EC 2.7.8.28). Catalysed by LPPG:FO 2-phospho-L-lactate transferase: MB901379_01172.
5. Coenzyme F420-0 <=> Coenzyme F420-1. Coenzyme F420-0 + GTP + L-Glutamate <=> Coenzyme F420-1 + GDP + Orthophosphate (R09399, EC 6.3.2.31). Catalysed by dehydro coenzyme F420 reductase / coenzyme F420-0:L-glutamate ligase / coenzyme F420-1:gamma-L-glutamate ligase: fbiB (MB901379_01171).
6. Coenzyme F420-1 <=> Coenzyme F420. Coenzyme F420-1 + GTP + L-Glutamate <=> Coenzyme F420 + GDP + Orthophosphate (R09400, EC 6.3.2.34). Catalysed by dehydro coenzyme F420 reductase / coenzyme F420-0:L-glutamate ligase / coenzyme F420-1:gamma-L-glutamate ligase: fbiB.

[Further reactions]
  Acetyl-CoA <=> Malonyl-CoA. ATP + Acetyl-CoA + HCO3- <=> ADP + Orthophosphate + Malonyl-CoA (R00742, EC 6.4.1.2). Catalysed by acetyl-CoA carboxylase biotin carboxyl carrier protein: MB901379_01219; acetyl-CoA/propionyl-CoA/long-chain acyl-CoA carboxylase, biotin carboxylase, biotin carboxyl carrier protein: accC (MB901379_01146); acetyl-CoA/propionyl-CoA carboxylase carboxyl transferase subunit: accD5_2 (MB901379_03012).
  3-Hydroxypropionyl-CoA <=> Propenoyl-CoA. 3-Hydroxypropionyl-CoA <=> Propenoyl-CoA + H2O (R03045, EC 4.2.1.17). Catalysed by enoyl-CoA hydratase: MB901379_01479, echA8_5 (MB901379_02106), echA8_12 (MB901379_03853); 3-hydroxyacyl-CoA dehydrogenase / enoyl-CoA hydratase / 3-hydroxybutyryl-CoA epimerase: fadJ (MB901379_04081).
  Propenoyl-CoA <=> Propanoyl-CoA. Propanoyl-CoA + NADP+ <=> Propenoyl-CoA + NADPH + H+ (R00919, EC 1.3.1.-). Catalysed by acrylyl-CoA reductase (NADPH): acuI (MB901379_01329).
  Propanoyl-CoA <=> (S)-Methylmalonyl-CoA. ATP + Propanoyl-CoA + HCO3- <=> ADP + Orthophosphate + (S)-Methylmalonyl-CoA (R01859, EC 6.4.1.3). Catalysed by propionyl-CoA carboxylase alpha subunit: accA1_3 (MB901379_03971); acetyl-CoA/propionyl-CoA/long-chain acyl-CoA carboxylase, biotin carboxylase, biotin carboxyl carrier protein: accC; acetyl-CoA/propionyl-CoA carboxylase carboxyl transferase subunit: accD5_2; propionyl-CoA/long-chain acyl-CoA carboxylase carboxyl transferase subunit: accD5_1 (MB901379_01152); acyl-CoA carboxylase epsilon subunit: MB901379_01151.
  (S)-Methylmalonyl-CoA <=> (R)-Methylmalonyl-CoA. (R)-Methylmalonyl-CoA <=> (S)-Methylmalonyl-CoA (R02765, EC 5.1.99.1). Catalysed by methylmalonyl-CoA/ethylmalonyl-CoA epimerase: MB901379_03540.
  (R)-Methylmalonyl-CoA <=> Succinyl-CoA (R00833, EC 5.4.99.2). Catalysed by methylmalonyl-CoA mutase: mutA (MB901379_02140), mutB (MB901379_02141); methylmalonyl-CoA mutase, N-terminal domain: scpA_3 (MB901379_04207); methylmalonyl-CoA mutase, C-terminal domain: scpA_2 (MB901379_04206).
  2-Methylfumaryl-CoA <=> 3-Methylfumaryl-CoA (R09283, EC 5.4.1.3). Catalysed by 2-methylfumaryl-CoA isomerase: frc_5 (MB901379_03512).
  Crotonoyl-CoA <=> (S)-3-Hydroxybutanoyl-CoA. (S)-3-Hydroxybutanoyl-CoA <=> Crotonoyl-CoA + H2O (R03026, EC 4.2.1.17). Catalysed by enoyl-CoA hydratase: MB901379_01479, echA8_5, echA8_12; 3-hydroxyacyl-CoA dehydrogenase / enoyl-CoA hydratase / 3-hydroxybutyryl-CoA epimerase: fadJ.
  (S)-3-Hydroxybutanoyl-CoA <=> Acetoacetyl-CoA. (S)-3-Hydroxybutanoyl-CoA + NAD+ <=> Acetoacetyl-CoA + NADH + H+ (R01975, EC 1.1.1.35). Catalysed by 3-hydroxyacyl-CoA dehydrogenase / enoyl-CoA hydratase / 3-hydroxybutyryl-CoA epimerase: fadJ.
  Acetoacetyl-CoA <=> Acetyl-CoA. 2 Acetyl-CoA <=> CoA + Acetoacetyl-CoA (R00238, EC 2.3.1.16, 2.3.1.9). Catalysed by acetyl-CoA C-acetyltransferase: fadI (MB901379_00413), MB901379_02539, thlA_2 (MB901379_03513), MB901379_03539, fadA_3 (MB901379_03850), MB901379_03983, MB901379_04021, fadA_4 (MB901379_04082), MB901379_04402, fadA_7 (MB901379_04424), fadA_8 (MB901379_04436); acetyl-CoA acyltransferase: fadA_7 (MB901379_04424), fadA_8 (MB901379_04436), thlA_1 (MB901379_00107), fadA_1 (MB901379_01209), pcaF (MB901379_01738), fadA_2 (MB901379_03774), fadA_5 (MB901379_04148), fadA_6 (MB901379_04197).
  (2S)-Ethylmalonyl-CoA <=> (2R)-Ethylmalonyl-CoA (R09979, EC 5.1.99.1). Catalysed by methylmalonyl-CoA/ethylmalonyl-CoA epimerase: MB901379_03540.
  Oxaloacetate + Acetyl-CoA <=> Citrate. Citrate + CoA <=> Acetyl-CoA + H2O + Oxaloacetate (R00351, EC 2.3.3.1, 2.3.3.5). Catalysed by citrate synthase: prpC2, gltA2 (MB901379_04045), citA (MB901379_04050).
  Isocitrate <=> Oxalosuccinate. Isocitrate + NADP+ <=> Oxalosuccinate + NADPH + H+ (R01899, EC 1.1.1.42). Catalysed by isocitrate dehydrogenase: icd_1, icd_2.
  Oxalosuccinate <=> 2-Oxoglutarate. Oxalosuccinate <=> 2-Oxoglutarate + CO2 (R00268, EC 1.1.1.42). Catalysed by isocitrate dehydrogenase: icd_1, icd_2.
  2-Oxoglutarate <=> L-Glutamate. L-Glutamate + NADP+ + H2O <=> 2-Oxoglutarate + Ammonia + NADPH + H+ (R00248, EC 1.4.1.13). Catalysed by glutamate synthase (NADPH) large chain: gltB_2 (MB901379_04856); glutamate synthase (NADPH) small chain: gltB_1 (MB901379_04855).
  5-Aminopentanoate <=> 5-Oxopentanoate. 5-Aminopentanoate + 2-Oxoglutarate <=> 5-Oxopentanoate + L-Glutamate (R02274, EC 2.6.1.48). Catalysed by 4-aminobutyrate aminotransferase / (S)-3-amino-2-methylpropionate transaminase / 5-aminovalerate transaminase: puuE_2 (MB901379_01955).
  5-Oxopentanoate <=> Glutarate. 5-Oxopentanoate + NAD+ + H2O <=> Glutarate + NADH + H+ (R02401, EC 1.2.1.20). Catalysed by succinate-semialdehyde dehydrogenase / glutarate-semialdehyde dehydrogenase: gabD1 (MB901379_00400), gabD_1 (MB901379_01118), gabD2 (MB901379_02373).
  Glutaryl-CoA <=> Crotonoyl-CoA. Glutaryl-CoA + Electron-transferring flavoprotein <=> Crotonoyl-CoA + Reduced electron-transferring flavoprotein + CO2 (R02488, EC 1.3.8.6). Catalysed by glutaryl-CoA dehydrogenase: mmgC_4 (MB901379_00578).
  L-2-Aminoadipate 6-semialdehyde <=> L-2-Aminoadipate (R13037). Catalysed by L-aminoadipate-semialdehyde dehydrogenase: gabD_2 (MB901379_01136).
  Glycine <=> L-Serine. 5,10-Methylenetetrahydrofolate + Glycine + H2O <=> Tetrahydrofolate + L-Serine (R00945, EC 2.1.2.1). Catalysed by glycine hydroxymethyltransferase: glyA2 (MB901379_00139), glyA1 (MB901379_03831).
  D-Glycerate <=> 2-Phospho-D-glycerate. D-Glycerate + ATP <=> 2-Phospho-D-glycerate + ADP (R08572, EC 2.7.1.165). Catalysed by glycerate 2-kinase: garK (MB901379_02956), glxK (MB901379_03508).
  2-Phospho-D-glycerate <=> Phosphoenolpyruvate. 2-Phospho-D-glycerate <=> Phosphoenolpyruvate + H2O (R00658, EC 4.2.1.11). Catalysed by enolase 1/2/3: eno (MB901379_03912).
  2-(1,2-Epoxy-1,2-dihydrophenyl)acetyl-CoA <=> 2-Oxepin-2(3H)-ylideneacetyl-CoA (R09837, EC 5.3.3.18). Catalysed by 2-(1,2-epoxy-1,2-dihydrophenyl)acetyl-CoA isomerase: paaG_2 (MB901379_03501).
  3-Oxo-5,6-dehydrosuberyl-CoA <=> 5-Carboxy-2-pentenoyl-CoA. 3-Oxo-5,6-dehydrosuberyl-CoA + CoA <=> 5-Carboxy-2-pentenoyl-CoA + Acetyl-CoA (R09839, EC 2.3.1.223). Catalysed by 2-(1,2-epoxy-1,2-dihydrophenyl)acetyl-CoA isomerase: paaG_2.
  5-Carboxy-2-pentenoyl-CoA <=> (3S)-3-Hydroxyadipyl-CoA. 5-Carboxy-2-pentenoyl-CoA + H2O <=> (3S)-3-Hydroxyadipyl-CoA (R06942, EC 4.2.1.17). Catalysed by enoyl-CoA hydratase: MB901379_01479, echA8_5, echA8_12; 3-hydroxyacyl-CoA dehydrogenase / enoyl-CoA hydratase / 3-hydroxybutyryl-CoA epimerase: fadJ.
  (3S)-3-Hydroxyadipyl-CoA <=> 3-Oxoadipyl-CoA. (3S)-3-Hydroxyadipyl-CoA + NAD+ <=> 3-Oxoadipyl-CoA + NADH + H+ (R06941, EC 1.1.1.157, 1.1.1.35). Catalysed by 3-hydroxybutyryl-CoA dehydrogenase: fadB2 (MB901379_00677), mmgB_1 (MB901379_02352); 3-hydroxyacyl-CoA dehydrogenase / enoyl-CoA hydratase / 3-hydroxybutyryl-CoA epimerase: fadJ.
  3-Oxoadipyl-CoA <=> Succinyl-CoA. Succinyl-CoA + Acetyl-CoA <=> CoA + 3-Oxoadipyl-CoA (R00829, EC 2.3.1.16). Catalysed by acetyl-CoA acyltransferase: fadA_7, fadA_8, thlA_1, fadA_1, pcaF, fadA_2, fadA_5, fadA_6.
  Acetate <=> Acetyl-CoA. ATP + Acetate + CoA <=> AMP + Diphosphate + Acetyl-CoA (R00235, EC 6.2.1.1). Catalysed by acetyl-CoA synthetase: acsA (MB901379_04560).
  10-Formyltetrahydrofolate <=> 5,10-Methenyltetrahydrofolate. 5,10-Methenyltetrahydrofolate + H2O <=> 10-Formyltetrahydrofolate + H+ (R01655, EC 3.5.4.9). Catalysed by methylenetetrahydrofolate dehydrogenase (NADP+) / methenyltetrahydrofolate cyclohydrolase: folD (MB901379_01038).
  5,10-Methenyltetrahydrofolate <=> 5,10-Methylenetetrahydrofolate. 5,10-Methylenetetrahydrofolate + NADP+ <=> 5,10-Methenyltetrahydrofolate + NADPH (R01220, EC 1.5.1.5). Catalysed by methylenetetrahydrofolate dehydrogenase (NADP+) / methenyltetrahydrofolate cyclohydrolase: folD.
  E-Phenylitaconyl-CoA <=> (2S)-[(R)-Hydroxy(phenyl)methyl]succinyl-CoA. E-Phenylitaconyl-CoA + H2O <=> (2S)-[(R)-Hydroxy(phenyl)methyl]succinyl-CoA (R05599, EC 4.2.1.180). Catalysed by (E)-benzylidenesuccinyl-CoA hydratase: echA8_7 (MB901379_02694).
  Maleic acid <=> Fumarate (R01087, EC 5.2.1.1). Catalysed by maleate isomerase: MB901379_01125, maiA (MB901379_04213).

This pathway is Microbial metabolism in diverse environments - Mycobacterium basiliense.
KEGG pathway mbai01120
Class: Pathway map
